Cysteine and methionine metabolism in Aerococcus christensenii
Subsystem of 87541.3 (emmamglass/bacterialvaginosis_interactions), a genome-scale metabolic model of Aerococcus christensenii. It holds 18 reactions and 19 genes.
The model file names no subsystems; reactions are grouped by the subsystem or pathway that their identifiers have in BiGG, VMH, KEGG or MetaCyc, so a group may be only a fragment of its pathway.
The model names genes by KEGG entries, such as acg:AWM71_06835. These are probably homologs, not this organism's own genes.

reaction | equation | compartment | EC | gene rule | PMID
rxn02228_c: 3-Mercaptolactate:NAD+ oxidoreductase | 3-Mercaptolactate + NAD <=> Mercaptopyruvate + NADH + H+ | cytosol | 1.1.1.27 | acg:AWM71_06835 or acg:AWM71_04715 | -
rxn02229_c: 3-Mercaptopyruvate:cyanide sulfurtransferase | Sulfite + Mercaptopyruvate <=> Pyruvate + H2S2O3 | cytosol | 2.8.1.2 | frc:KX01_414 | -
rxn01735_c: L-Cystine L-Cysteine-Lyase (Deaminating) | L-Cystine + H2O <=> Thiocysteine + NH3 + Pyruvate | cytosol | 4.4.1.1, 4.4.1.8 | tta:Theth_1508 | -
rxn33981_c: Homoserine O-Succinyltransferase | L-Homoserine + Succinyl-CoA => O-Succinyl-L-homoserine + CoA | cytosol | 2.3.1.46 | acg:AWM71_05625 | -
rxn01303_c: Acetyl-CoA:L-homoserine O-acetyltransferase | Acetyl-CoA + L-Homoserine => O-Acetyl-L-homoserine + CoA | cytosol | 2.3.1.31 | acg:AWM71_05625 | -
rxn32249_c: 2-keto-4-methylthiobutyrate transamination | 4-methylthio 2-oxobutyrate + L-Glutamate <=> 2-Oxoglutarate + L-Methionine | cytosol | 2.6.1.5, 2.6.1.57 | mdv:C5Q96_00430 | -
rxn35345_c: 5-Methyltetrahydrofolate:L-homocysteine S-methyltransferase | 5-Methyltetrahydrofolate + Homocysteine <=> L-Methionine + Tetrahydrofolate | cytosol | 2.1.1.13 | daa:AKL17_2636 | -
rxn28979_c: Methionine Adenosyltransferase | H2O + ATP + L-Methionine => Phosphate + PPi + S-Adenosyl-L-methionine + H+ | cytosol | 2.5.1.6 | acg:AWM71_01860 | -
rxn35283_c: DNA (cytosine-5-)-methyltransferase | S-Adenosyl-L-methionine + DNA cytosine <=> S-Adenosyl-homocysteine + DNA 5-methylcytosine + H+ | cytosol | 2.1.1.37 | ral:Rumal_2514 or rhey:FEE42_12115 or dsw:QR90_05065 or lfi:LFML04_2182 | -
rxn00143_c: S-Adenosyl-L-homocysteine homocysteinylribohydrolase | H2O + S-Adenosyl-homocysteine <=> S-Ribosylhomocysteine + Adenine | cytosol | 3.2.2.9 | acg:AWM71_00775 | -
rxn30734_c: 5'-methylthioadenosine nucleosidase | H2O + 5-Methylthioadenosine <=> 5-Methylthio-D-ribose + Adenine | cytosol | 3.2.2.16, 3.2.2.9 | acg:AWM71_00775 | -
rxn14169_c: S-(5-deoxy-D-ribos-5-yl)-L-homocysteine homocysteine-lyase[(4S)-4,5-dihydroxypentan-2,3-dione-forming] | S-Ribosylhomocysteine => N-(3-Oxododecanoyl)homoserine lactone + Homocysteine | cytosol | 4.4.1.21 | acg:AWM71_02850 | -
rxn35284_c: 5-Methyltetrahydropteroyltriglutamate---Homocysteine S-Methyltransferase | Homocysteine + 5-Methyltetrahydropteroyltri-L-glutamate => L-Methionine + Tetrahydropteroyltri-L-glutamate | cytosol | 2.1.1.14 | acg:AWM71_02515 | -
rxn30731_c: L-Methionine methanethiol-lyase (deaminating) | H2O + L-Methionine => MTTL + NH3 + 2-Oxobutyrate | cytosol | 4.4.1.11 | cbi:CLJ_B0032 | -
rxn27109_c: Serine Acetyltransferase | Acetyl-CoA + L-Serine <=> CoA + O-Acetyl-L-serine | cytosol | 2.3.1.30 | mem:Memar_0453 or acg:AWM71_03145 | -
rxn32343_c: Cysteine Synthase | H2S + O-Acetyl-L-serine => Acetate + L-Cysteine | cytosol | 2.5.1.47, 2.5.1.65 | acg:AWM71_03140 | -
rxn33352_c: L-Cysteine Hydrogen-Sulfide-Lyase (Deaminating; Pyruvate-Forming) | H2O + L-Cysteine => NH3 + Pyruvate + H+ + H2S | cytosol | 4.1.99.1, 4.4.1.1, 4.4.1.28 | tta:Theth_1508 | -
rxn30634_c: Beta-cystathionase | (2R)-2-azaniumyl-4-{[(2R)-2-azaniumyl-2-carboxylatoethyl]sulfanyl}butanoate + H2O => NH3 + Pyruvate + Homocysteine | cytosol | 4.4.1.8 | tta:Theth_1508 | -

Genes: ral:Rumal_2514, rhey:FEE42_12115, dsw:QR90_05065, lfi:LFML04_2182, acg:AWM71_02515, acg:AWM71_06835, acg:AWM71_04715, daa:AKL17_2636, acg:AWM71_05625, mdv:C5Q96_00430, acg:AWM71_01860, acg:AWM71_03140, mem:Memar_0453, acg:AWM71_03145, cbi:CLJ_B0032, frc:KX01_414, tta:Theth_1508, acg:AWM71_02850, acg:AWM71_00775